Metabolic pathways - Paenibacillus bovis (part 5 of 7)
KEGG pathway pbv01100
Organism: Paenibacillus bovis (Prokaryotes > Bacteria > Bacilli > Paenibacillus)
Derived from the reference map by orthology, which does not show that the pathway is active here.

Further reactions:
- Pectin <=> Pectate. Pectin + n H2O <=> n Methanol + Pectate (R02362, EC 3.1.1.11). Catalysed by pectinesterase: AR543_10125, AR543_14895.
- Fe-coproporphyrin III <=> Heme. Fe-coproporphyrin III + 2 S-Adenosyl-L-methionine <=> Heme + 2 CO2 + 2 5'-Deoxyadenosine + 2 L-Methionine (R12002, EC 1.3.98.6). Catalysed by AdoMet-dependent heme synthase: AR543_14615.
- Dihydrolipoylprotein <=> Enzyme N6-(dihydrolipoyl)lysine. Dihydrolipoylprotein + Lipoyl-carrier protein E2 <=> Glycine cleavage system H + Enzyme N6-(dihydrolipoyl)lysine (R12432, EC 2.3.1.204). Catalysed by lipoyl-[GcvH]:protein N-lipoyltransferase: AR543_05440.
- L-Arogenate <=> L-Phenylalanine. L-Arogenate <=> L-Phenylalanine + H2O + CO2 (R00691, EC 4.2.1.51). Catalysed by prephenate dehydratase: AR543_19875.
- Nitrate <=> Nitrite. Nitrate + Hydroquinone <=> Nitrite + Quinone + H2O (R09497, EC 1.7.5.1). Catalysed by nitrate reductase / nitrite oxidoreductase, alpha subunit: AR543_14665; nitrate reductase / nitrite oxidoreductase, beta subunit: AR543_14660; nitrate reductase gamma subunit: AR543_14650.
- UDP-N-acetyl-alpha-D-glucosamine <=> UDP-N-acetyl-D-mannosamine (R00420, EC 5.1.3.14). Catalysed by UDP-N-acetylglucosamine 2-epimerase (non-hydrolysing): AR543_22695.
- Hexadecanoic acid <=> Palmitoyl-CoA. ATP + Hexadecanoic acid + CoA <=> AMP + Palmitoyl-CoA + Diphosphate (R01280, EC 6.2.1.3). Catalysed by long-chain-fatty-acid---CoA ligase: AR543_19505.
- D-Ribose 5-phosphate <=> 5-Phospho-alpha-D-ribose 1-diphosphate. ATP + D-Ribose 5-phosphate <=> AMP + 5-Phospho-alpha-D-ribose 1-diphosphate (R01049, EC 2.7.6.1). Catalysed by ribose-phosphate pyrophosphokinase: AR543_03040, AR543_03580.
- D-Ribose 5-phosphate + D-Glyceraldehyde 3-phosphate + L-Glutamine <=> Pyridoxal phosphate. D-Ribose 5-phosphate + D-Glyceraldehyde 3-phosphate + L-Glutamine <=> Pyridoxal phosphate + L-Glutamate + 3 H2O + Orthophosphate (R10089, EC 4.3.3.6). Catalysed by pyridoxal 5'-phosphate synthase pdxS subunit: AR543_03225; pyridoxal 5'-phosphate synthase pdxT subunit: AR543_03230.
- 2-Oxoadipate <=> Glutaryl-CoA. 2-Oxoadipate + CoA + NAD+ <=> Glutaryl-CoA + CO2 + NADH + H+ (R01933, EC 1.2.1.-). Catalysed by dihydrolipoyl dehydrogenase: AR543_15155, AR543_16860; 2-oxoglutarate dehydrogenase E2 component (dihydrolipoamide succinyltransferase): AR543_11800.
- Malonyl-[acyl-carrier protein] + Hexadecanoyl-[acp] <=> 3-Oxostearoyl-[acp]. Hexadecanoyl-[acp] + Malonyl-[acyl-carrier protein] <=> 3-Oxostearoyl-[acp] + Acyl-carrier protein + CO2 (R07762, EC 2.3.1.179). Catalysed by 3-oxoacyl-[acyl-carrier-protein] synthase II: AR543_11035, AR543_12900, AR543_19490.
- 3-Oxostearoyl-[acp] <=> (3R)-3-Hydroxyoctadecanoyl-[acyl-carrier protein]. 3-Oxostearoyl-[acp] + NADPH + H+ <=> (3R)-3-Hydroxyoctadecanoyl-[acyl-carrier protein] + NADP+ (R07763, EC 1.1.1.100). Catalysed by 3-oxoacyl-[acyl-carrier protein] reductase: AR543_01400, AR543_04090, AR543_05590, AR543_08895, AR543_11025, AR543_11540, fabG.
- (3R)-3-Hydroxyoctadecanoyl-[acyl-carrier protein] <=> (2E)-Octadecenoyl-[acp]. (3R)-3-Hydroxyoctadecanoyl-[acyl-carrier protein] <=> (2E)-Octadecenoyl-[acp] + H2O (R07764, EC 2.3.1.-, 4.2.1.-). Catalysed by 3-hydroxyacyl-[acyl-carrier-protein] dehydratase: AR543_19485, AR543_22615.
- (2E)-Octadecenoyl-[acp] <=> Octadecanoyl-[acyl-carrier protein]. (2E)-Octadecenoyl-[acp] + NADH + H+ <=> Octadecanoyl-[acyl-carrier protein] + NAD+ (R07765, EC 1.3.1.9). Catalysed by enoyl-[acyl-carrier protein] reductase I: AR543_19510.
- Octanoic acid <=> [Lipoyl-carrier protein E2]-N6-octanoyl-L-lysine. ATP + Octanoic acid + Lipoyl-carrier protein E2 <=> [Lipoyl-carrier protein E2]-N6-octanoyl-L-lysine + AMP + Diphosphate (R12429, EC 6.3.1.20). Catalysed by lipoate---protein ligase: AR543_08705.
- Retinol <=> Retinal. Retinol + NAD+ <=> Retinal + NADH + H+ (R02124, EC 1.1.1.1). Catalysed by S-(hydroxymethyl)glutathione dehydrogenase / alcohol dehydrogenase: AR543_13450.
- CoA <=> Acyl-carrier protein. CoA + Apo-[acyl-carrier protein] <=> Adenosine 3',5'-bisphosphate + Acyl-carrier protein (R01625, EC 2.7.8.7, 2.7.8.-). Catalysed by holo-[acyl-carrier protein] synthase: AR543_05370; 4'-phosphopantetheinyl transferase: AR543_09660.
- Acetoacetyl-CoA <=> (S)-3-Hydroxybutanoyl-CoA. (S)-3-Hydroxybutanoyl-CoA + NADP+ <=> Acetoacetyl-CoA + NADPH + H+ (R01976, EC 1.1.1.157). Catalysed by 3-hydroxybutyryl-CoA dehydrogenase: AR543_16295.
- Crotonoyl-CoA <=> Butanoyl-CoA. Butanoyl-CoA + NAD+ <=> Crotonoyl-CoA + NADH + H+ (R01171, EC 1.3.1.44). Catalysed by enoyl-[acyl-carrier protein] reductase / trans-2-enoyl-CoA reductase (NAD+): AR543_19155.
- Propanoyl-CoA <=> Propanoyl phosphate. Propanoyl-CoA + Orthophosphate <=> Propanoyl phosphate + CoA (R00921, EC 2.3.1.8). Catalysed by putative phosphotransacetylase: AR543_11595.
- Propanoyl-CoA <=> Enzyme N6-(S-propyldihydrolipoyl)lysine. Propanoyl-CoA + Enzyme N6-(dihydrolipoyl)lysine <=> CoA + Enzyme N6-(S-propyldihydrolipoyl)lysine (R10998, EC 2.3.1.168). Catalysed by 2-oxoisovalerate dehydrogenase E2 component (dihydrolipoyl transacylase): AR543_16845.
- Fumarate <=> L-Aspartate. L-Aspartate <=> Fumarate + Ammonia (R00490, EC 4.3.1.1). Catalysed by aspartate ammonia-lyase: AR543_19105.
- L-Glutamate <=> L-Glutamine. L-Glutamine + H2O <=> L-Glutamate + Ammonia (R00256, EC 3.5.1.2, 6.3.5.5). Catalysed by glutaminase: AR543_00150; carbamoyl-phosphate synthase large subunit: AR543_17785; carbamoyl-phosphate synthase small subunit: AR543_17790; phosphoribosylformylglycinamidine synthase subunit PurQ / glutaminase: AR543_05880.
- 2-Oxoglutaramate <=> 2-Oxoglutarate. 2-Oxoglutaramate + H2O <=> 2-Oxoglutarate + Ammonia (R00269, EC 3.5.1.3). Catalysed by omega-amidase: AR543_16235.
- L-Glutamate <=> D-Glutamate (R00260, EC 5.1.1.3). Catalysed by glutamate racemase: AR543_17675.
- 2-Oxoglutarate <=> L-Glutamate. 2 L-Glutamate + NADP+ <=> L-Glutamine + 2-Oxoglutarate + NADPH + H+ (R00114, EC 1.4.1.13). Catalysed by glutamate synthase (NADPH) large chain: AR543_08235; glutamate synthase (NADPH) small chain: AR543_15140.
- L-Glutamate <=> (S)-1-Pyrroline-5-carboxylate. (S)-1-Pyrroline-5-carboxylate + NAD+ + 2 H2O <=> L-Glutamate + NADH + H+ (R00707, EC 1.2.1.88). Catalysed by 1-pyrroline-5-carboxylate dehydrogenase: AR543_07865.
- L-erythro-4-Hydroxyglutamate <=> L-1-Pyrroline-3-hydroxy-5-carboxylate. L-1-Pyrroline-3-hydroxy-5-carboxylate + NAD+ + 2 H2O <=> L-erythro-4-Hydroxyglutamate + NADH + H+ (R04444, EC 1.2.1.88). Catalysed by 1-pyrroline-5-carboxylate dehydrogenase: AR543_07865.
- L-erythro-4-Hydroxyglutamate <=> L-1-Pyrroline-3-hydroxy-5-carboxylate. L-1-Pyrroline-3-hydroxy-5-carboxylate + NADP+ + 2 H2O <=> L-erythro-4-Hydroxyglutamate + NADPH + H+ (R04445, EC 1.2.1.88). Catalysed by 1-pyrroline-5-carboxylate dehydrogenase: AR543_07865.
- L-erythro-4-Hydroxyglutamate <=> L-4-Hydroxyglutamate semialdehyde. L-erythro-4-Hydroxyglutamate + NADH + H+ <=> L-4-Hydroxyglutamate semialdehyde + NAD+ + H2O (R05051, EC 1.2.1.88). Catalysed by 1-pyrroline-5-carboxylate dehydrogenase: AR543_07865.
- (4R)-4-Hydroxy-2-oxoglutarate <=> L-erythro-4-Hydroxyglutamate. D-Aspartate + (4R)-4-Hydroxy-2-oxoglutarate <=> Oxaloacetate + L-erythro-4-Hydroxyglutamate (R05053, EC 2.6.1.21). Catalysed by D-alanine transaminase: AR543_15860.
- Pyridoxine <=> Pyridoxine phosphate. ATP + Pyridoxine <=> ADP + Pyridoxine phosphate (R01909, EC 2.7.1.35). Catalysed by pyridoxine kinase: AR543_13090.
- Hydroxypyruvate <=> 2-Hydroxy-3-oxopropanoate (R01394, EC 5.3.1.22). Catalysed by hydroxypyruvate isomerase: AR543_12585.
- Glycine <=> L-2-Amino-3-oxobutanoic acid. Acetyl-CoA + Glycine <=> CoA + L-2-Amino-3-oxobutanoic acid (R00371, EC 2.3.1.29). Catalysed by glycine C-acetyltransferase: AR543_14130.
- Glycine <=> L-Threonine. L-Threonine <=> Glycine + Acetaldehyde (R00751, EC 4.1.2.48). Catalysed by threonine aldolase: AR543_13775.
- Ammonia <=> Hydroxylamine. Ammonia + NAD+ + H2O <=> Hydroxylamine + NADH + H+ (R00143, EC 1.7.99.1). Catalysed by hydroxylamine reductase: AR543_14595.
- Acetate <=> Acetyl adenylate. ATP + Acetate <=> Diphosphate + Acetyl adenylate (R00316, EC 6.2.1.1). Catalysed by acetyl-CoA synthetase: AR543_12740, AR543_13335.
- Acetyl adenylate <=> Acetyl-CoA. Acetyl adenylate + CoA <=> AMP + Acetyl-CoA (R00236, EC 6.2.1.1). Catalysed by acetyl-CoA synthetase: AR543_12740, AR543_13335.
- Acetaldehyde <=> Acetate. Acetaldehyde + NAD+ + H2O <=> Acetate + NADH + H+ (R00710, EC 1.2.1.3). Catalysed by aldehyde dehydrogenase (NAD+): AR543_04690, AR543_12310, AR543_14095, AR543_19500.
- alpha-D-Ribose 1,2-cyclic phosphate 5-phosphate <=> D-Ribose 1,5-bisphosphate. alpha-D-Ribose 1,2-cyclic phosphate 5-phosphate + H2O <=> D-Ribose 1,5-bisphosphate (R10205, EC 3.1.4.55). Catalysed by phosphoribosyl 1,2-cyclic phosphate phosphodiesterase: AR543_08660.
- Pyruvate <=> Acetyl-CoA. Pyruvate + CoA + NAD+ <=> Acetyl-CoA + CO2 + NADH + H+ (R00209, EC 1.2.1.104). Catalysed by pyruvate dehydrogenase E1 component subunit alpha: AR543_15170; pyruvate dehydrogenase E1 component subunit beta: AR543_15165; dihydrolipoyl dehydrogenase: AR543_15155, AR543_16860; pyruvate dehydrogenase E2 component (dihydrolipoyllysine-residue acetyltransferase): AR543_15160.
- Pyruvate <=> Acetyl-CoA. Acetyl-CoA + Formate <=> CoA + Pyruvate (R00212, EC 2.3.1.54). Catalysed by formate C-acetyltransferase: AR543_17055.
- Pyruvate <=> (S)-Lactate. (S)-Lactate + NAD+ <=> Pyruvate + NADH + H+ (R00703, EC 1.1.1.27). Catalysed by L-lactate dehydrogenase: AR543_04745, AR543_13395.
- Pyruvate <=> L-Cysteine. L-Cysteine + H2O <=> Hydrogen sulfide + Pyruvate + Ammonia (R00782, EC 4.4.1.1, 4.4.1.13). Catalysed by cysteine-S-conjugate beta-lyase: AR543_09355; cysteine-S-conjugate beta-lyase: AR543_20250; cystathionine gamma-lyase / homocysteine desulfhydrase: AR543_13270.
- L-Cystine <=> Thiocysteine. L-Cystine + H2O <=> Pyruvate + Ammonia + Thiocysteine (R02408, EC 4.4.1.1, 4.4.1.13). Catalysed by cysteine-S-conjugate beta-lyase: AR543_09355; cysteine-S-conjugate beta-lyase: AR543_20250; cystathionine gamma-lyase / homocysteine desulfhydrase: AR543_13270.
- Pyruvate <=> D-Alanine. D-Alanine + 2-Oxoglutarate <=> Pyruvate + D-Glutamate (R01148, EC 2.6.1.21). Catalysed by D-alanine transaminase: AR543_15860.
- D-Alanine <=> D-Alanyl-D-alanine. ATP + 2 D-Alanine <=> ADP + Orthophosphate + D-Alanyl-D-alanine (R01150, EC 6.3.2.4). Catalysed by D-alanine-D-alanine ligase: AR543_05500.
- Pyruvate <=> D-Alanine. D-Amino acid + Pyruvate <=> 2-Oxo acid + D-Alanine (R01344, EC 2.6.1.21). Catalysed by D-alanine transaminase: AR543_15860.
- Pyruvate <=> Mercaptopyruvate. Mercaptopyruvate + Thioredoxin <=> Hydrogen sulfide + Pyruvate + Thioredoxin disulfide (R03105, EC 2.8.1.2). Catalysed by thiosulfate/3-mercaptopyruvate sulfurtransferase: AR543_18485.
- Pyruvate <=> Acetate. Pyruvate + Ubiquinone + H2O <=> Acetate + Ubiquinol + CO2 (R03145, EC 1.2.5.1). Catalysed by pyruvate dehydrogenase (quinone): AR543_14200.
- L-Cysteine + [Enzyme]-cysteine <=> [Enzyme]-S-sulfanylcysteine. [Enzyme]-cysteine + L-Cysteine <=> [Enzyme]-S-sulfanylcysteine + L-Alanine (R07460, EC 2.8.1.7). Catalysed by cysteine desulfurase: AR543_18000, AR543_19640.
- Phosphoenolpyruvate <=> Pyruvate. Nucleoside triphosphate + Pyruvate <=> NDP + Phosphoenolpyruvate (R02320, EC 2.7.1.40). Catalysed by pyruvate kinase: AR543_04110, AR543_09830.
- L-Threonine O-3-phosphate <=> D-1-Aminopropan-2-ol O-phosphate. L-Threonine O-3-phosphate <=> D-1-Aminopropan-2-ol O-phosphate + CO2 (R06530, EC 4.1.1.81). Catalysed by threonine-phosphate decarboxylase: AR543_08720.
- 2-Oxoglutarate <=> Succinyl-CoA. 2-Oxoglutarate + CoA + NAD+ <=> Succinyl-CoA + CO2 + NADH + H+ (R08549, EC 1.2.1.105). Catalysed by 2-oxoglutarate dehydrogenase E1 component: AR543_11795; dihydrolipoyl dehydrogenase: AR543_15155, AR543_16860; 2-oxoglutarate dehydrogenase E2 component (dihydrolipoamide succinyltransferase): AR543_11800.
- D-Glutamate <=> D-Glutamine. D-Glutamine + H2O <=> D-Glutamate + Ammonia (R01579, EC 3.5.1.2). Catalysed by glutaminase: AR543_00150; phosphoribosylformylglycinamidine synthase subunit PurQ / glutaminase: AR543_05880.
- 5'-Methylthioadenosine <=> 5'-S-Methyl-5'-thioinosine. 5'-Methylthioadenosine + H2O <=> 5'-S-Methyl-5'-thioinosine + Ammonia (R09660, EC 3.5.4.31). Catalysed by 5-methylthioadenosine/S-adenosylhomocysteine deaminase: AR543_10860, AR543_13005, AR543_16320.
- 2-Hydroxy-6-oxoocta-2,4,7-trienoate <=> 3-Vinylcatechol. 3-Vinylcatechol + Oxygen <=> 2-Hydroxy-6-oxoocta-2,4,7-trienoate (R05404, EC 1.13.11.2). Catalysed by catechol 2,3-dioxygenase: AR543_13045.
- (S)-3-Hydroxyisobutyrate <=> (S)-Methylmalonate semialdehyde. (S)-3-Hydroxyisobutyrate + NAD+ <=> (S)-Methylmalonate semialdehyde + NADH + H+ (R05066, EC 1.1.1.31). Catalysed by 3-hydroxyisobutyrate dehydrogenase: AR543_01195.
- (S)-Methylmalonate semialdehyde <=> Methylmalonate. (S)-Methylmalonate semialdehyde + NAD+ + H2O <=> Methylmalonate + NADH + H+ (R03869, EC 1.2.1.3). Catalysed by aldehyde dehydrogenase (NAD+): AR543_04690, AR543_12310, AR543_14095, AR543_19500.
- 2-Methylpropanoyl-CoA <=> [Dihydrolipoyllysine-residue (2-methylpropanoyl)transferase] S-(2-methylpropanoyl)dihydrolipoyllysine. 2-Methylpropanoyl-CoA + Enzyme N6-(dihydrolipoyl)lysine <=> CoA + [Dihydrolipoyllysine-residue (2-methylpropanoyl)transferase] S-(2-methylpropanoyl)dihydrolipoyllysine (R02662, EC 2.3.1.168). Catalysed by 2-oxoisovalerate dehydrogenase E2 component (dihydrolipoyl transacylase): AR543_16845.
- D-Phenylalanine <=> Phenylpyruvate. D-Phenylalanine + 2-Oxoglutarate <=> Phenylpyruvate + D-Glutamate (R01582, EC 2.6.1.21). Catalysed by D-alanine transaminase: AR543_15860.
- 2-Phenylacetamide <=> Phenylacetic acid. 2-Phenylacetamide + H2O <=> Phenylacetic acid + Ammonia (R02540, EC 3.5.1.4). Catalysed by amidase: AR543_03710, AR543_04810, AR543_05800, AR543_09620.
- Mandelonitrile <=> Prunasin. Prunasin + H2O <=> Mandelonitrile + D-Glucose (R02558, EC 3.2.1.21). Catalysed by beta-glucosidase: AR543_00300, AR543_03775, AR543_07890, AR543_12785, AR543_17665; beta-glucosidase: AR543_21430.
- Prunasin <=> Amygdalin. Prunasin + D-Glucose <=> Amygdalin + H2O (R02985, EC 3.2.1.21). Catalysed by beta-glucosidase: AR543_00300, AR543_03775, AR543_07890, AR543_12785, AR543_17665; beta-glucosidase: AR543_21430.
- Quercetin <=> Isoquercitrin. Isoquercitrin + H2O <=> Quercetin + beta-D-Glucose (R13065, EC 3.2.1.21). Catalysed by beta-glucosidase: AR543_00300, AR543_03775, AR543_07890, AR543_12785, AR543_17665; beta-glucosidase: AR543_21430.
- Itaconate <=> Itaconyl-CoA. ATP + Itaconate + CoA <=> ADP + Orthophosphate + Itaconyl-CoA (R02404, EC 6.2.1.5). Catalysed by succinyl-CoA synthetase alpha subunit: AR543_11170; succinyl-CoA synthetase beta subunit: AR543_11165.
- Glycerone phosphate <=> Methylglyoxal. Glycerone phosphate <=> Methylglyoxal + Orthophosphate (R01016, EC 4.2.3.3). Catalysed by methylglyoxal synthase: AR543_16370.
- GTP <=> Guanosine 3'-diphosphate 5'-triphosphate. ATP + GTP <=> AMP + Guanosine 3'-diphosphate 5'-triphosphate (R00429, EC 2.7.6.5). Catalysed by GTP diphosphokinase / guanosine-3',5'-bis(diphosphate) 3'-diphosphatase: AR543_19720; GTP pyrophosphokinase: AR543_10505, AR543_13900.
- Guanosine 3'-diphosphate 5'-triphosphate <=> Guanosine 3',5'-bis(diphosphate). Guanosine 3'-diphosphate 5'-triphosphate + H2O <=> Guanosine 3',5'-bis(diphosphate) + Orthophosphate (R03409, EC 3.6.1.11, 3.6.1.40). Catalysed by exopolyphosphatase / guanosine-5'-triphosphate,3'-diphosphate pyrophosphatase: AR543_06140, AR543_19380.
- Guanosine 3',5'-bis(diphosphate) <=> GDP. Guanosine 3',5'-bis(diphosphate) + H2O <=> GDP + Diphosphate (R00336, EC 3.1.7.2). Catalysed by GTP diphosphokinase / guanosine-3',5'-bis(diphosphate) 3'-diphosphatase: AR543_19720.
- GDP <=> GTP. GTP + Pyruvate <=> GDP + Phosphoenolpyruvate (R00430, EC 2.7.1.40). Catalysed by pyruvate kinase: AR543_04110, AR543_09830.
- GTP <=> 3',5'-Cyclic GMP. GTP <=> 3',5'-Cyclic GMP + Diphosphate (R00434, EC 4.6.1.1). Catalysed by adenylate cyclase: AR543_11845.
- Guanine <=> GMP. GMP + Diphosphate <=> Guanine + 5-Phospho-alpha-D-ribose 1-diphosphate (R01229, EC 2.4.2.22, 2.4.2.8). Catalysed by hypoxanthine phosphoribosyltransferase: AR543_03105; xanthine phosphoribosyltransferase: AR543_01670, AR543_05185, AR543_10535.
- Xanthine <=> Xanthosine 5'-phosphate. Xanthosine 5'-phosphate + Diphosphate <=> Xanthine + 5-Phospho-alpha-D-ribose 1-diphosphate (R02142, EC 2.4.2.22, 2.4.2.8). Catalysed by hypoxanthine phosphoribosyltransferase: AR543_03105; xanthine phosphoribosyltransferase: AR543_01670, AR543_05185, AR543_10535.
- Xanthosine 5'-phosphate <=> Xanthosine. Xanthosine 5'-phosphate + H2O <=> Xanthosine + Orthophosphate (R02719, EC 3.1.3.5). Catalysed by 5'-nucleotidase: AR543_09780; 5'-nucleotidase / UDP-sugar diphosphatase: AR543_08185.
- Xanthosine <=> Xanthine. Xanthosine + Orthophosphate <=> Xanthine + alpha-D-Ribose 1-phosphate (R02297, EC 2.4.2.1). Catalysed by purine-nucleoside phosphorylase: AR543_04480, AR543_16805; purine-nucleoside phosphorylase: AR543_12145, AR543_19245; purine/pyrimidine-nucleoside phosphorylase: AR543_08610.
- dGTP <=> dGMP. dGTP + H2O <=> dGMP + Diphosphate (R01855, EC 3.6.1.-). Catalysed by XTP/dITP diphosphohydrolase: AR543_20180.
- dGTP <=> Deoxyguanosine. dGTP + H2O <=> Deoxyguanosine + Triphosphate (R01856, EC 3.1.5.1). Catalysed by dGTPase: AR543_01445, AR543_08205.
- Deoxyguanosine <=> dGMP. ATP + Deoxyguanosine <=> ADP + dGMP (R01967, EC 2.7.1.113). Catalysed by deoxyguanosine kinase: AR543_06770.
- Deoxyguanosine <=> dGMP. dGMP + H2O <=> Deoxyguanosine + Orthophosphate (R01968, EC 3.1.3.5). Catalysed by 5'-nucleotidase: AR543_09780; 5'-nucleotidase / UDP-sugar diphosphatase: AR543_08185.
- Deoxyguanosine <=> Guanine. Deoxyguanosine + Orthophosphate <=> Guanine + 2-Deoxy-D-ribose 1-phosphate (R01969, EC 2.4.2.1). Catalysed by purine-nucleoside phosphorylase: AR543_04480, AR543_16805; purine-nucleoside phosphorylase: AR543_12145, AR543_19245.
- GTP <=> dGTP. GTP + Formate <=> dGTP + CO2 + H2O (R11633, EC 1.1.98.6). Catalysed by ribonucleoside-triphosphate reductase (formate): AR543_04885.
- Dihydrofolate <=> Folate. Dihydrofolate + NAD+ <=> Folate + NADH + H+ (R02235, EC 1.5.1.3). Catalysed by dihydrofolate reductase: AR543_15145.
- Folate <=> Tetrahydrofolate. Tetrahydrofolate + 2 NAD+ <=> Folate + 2 NADH + 2 H+ (R00937, EC 1.5.1.3). Catalysed by dihydrofolate reductase: AR543_15145.
- Tetrahydrofolate <=> 10-Formyltetrahydrofolate. 10-Formyltetrahydrofolate + H2O <=> Formate + Tetrahydrofolate (R00944, EC 3.5.1.10). Catalysed by formyltetrahydrofolate deformylase: AR543_08595.
- Folinic acid <=> 5,10-Methenyltetrahydrofolate. ATP + Folinic acid + H+ <=> ADP + Orthophosphate + 5,10-Methenyltetrahydrofolate (R02301, EC 6.3.3.2). Catalysed by 5-formyltetrahydrofolate cyclo-ligase: AR543_08280.
- Tetrahydrofolate <=> 10-Formyltetrahydrofolate. L-Methionyl-tRNA + 10-Formyltetrahydrofolate <=> Tetrahydrofolate + N-Formylmethionyl-tRNA (R03940, EC 2.1.2.9). Catalysed by methionyl-tRNA formyltransferase: AR543_17420.
- Tetrahydrofolate <=> 5,10-Methenyltetrahydrofolate. 5'-Phosphoribosylglycinamide + 5,10-Methenyltetrahydrofolate + H2O <=> 5'-Phosphoribosyl-N-formylglycinamide + Tetrahydrofolate (R04326, EC 2.1.2.2). Catalysed by phosphoribosylglycinamide formyltransferase 1: AR543_05905.
- Folate <=> Tetrahydrofolate. Tetrahydrofolate + 2 NADP+ <=> Folate + 2 NADPH + 2 H+ (R00940, EC 1.5.1.3). Catalysed by dihydrofolate reductase: AR543_15145.
- Dihydrofolate <=> Folate. Dihydrofolate + NADP+ <=> Folate + NADPH + H+ (R02236, EC 1.5.1.3). Catalysed by dihydrofolate reductase: AR543_15145.
- L-Methionine <=> Methanethiol. O-Acetyl-L-homoserine + Methanethiol <=> L-Methionine + Acetate (R00651, EC 2.5.1.49). Catalysed by O-acetylhomoserine (thiol)-lyase: AR543_00440.
- Thiosulfate <=> Sulfite. Thiosulfate + Cyanide ion <=> Sulfite + Thiocyanate (R01931, EC 2.8.1.1). Catalysed by thiosulfate/3-mercaptopyruvate sulfurtransferase: AR543_18485.
- Adenosine <=> Adenine. Adenosine + Orthophosphate <=> Adenine + alpha-D-Ribose 1-phosphate (R01561, EC 2.4.2.1). Catalysed by purine-nucleoside phosphorylase: AR543_04480, AR543_16805; purine-nucleoside phosphorylase: AR543_12145, AR543_19245; purine-nucleoside/S-methyl-5'-thioadenosine phosphorylase / adenosine deaminase: AR543_17850; purine/pyrimidine-nucleoside phosphorylase: AR543_08610.
- AMP <=> Adenine. AMP + Diphosphate <=> Adenine + 5-Phospho-alpha-D-ribose 1-diphosphate (R00190, EC 2.4.2.7). Catalysed by adenine phosphoribosyltransferase: AR543_19740.
- ATP <=> 3',5'-Cyclic AMP. ATP <=> 3',5'-Cyclic AMP + Diphosphate (R00089, EC 4.6.1.1). Catalysed by adenylate cyclase: AR543_11845.
- dATP <=> dADP. dATP + Pyruvate <=> dADP + Phosphoenolpyruvate (R01138, EC 2.7.1.40). Catalysed by pyruvate kinase: AR543_04110, AR543_09830.
- dADP <=> dAMP. ATP + dAMP <=> ADP + dADP (R01547, EC 2.7.4.3). Catalysed by adenylate kinase: AR543_21850.
- dAMP <=> Deoxyadenosine. dAMP + H2O <=> Deoxyadenosine + Orthophosphate (R02088, EC 3.1.3.5). Catalysed by 5'-nucleotidase: AR543_09780; 5'-nucleotidase / UDP-sugar diphosphatase: AR543_08185.
- Deoxyadenosine <=> Adenine. Deoxyadenosine + Orthophosphate <=> Adenine + 2-Deoxy-D-ribose 1-phosphate (R02557, EC 2.4.2.1). Catalysed by purine-nucleoside phosphorylase: AR543_04480, AR543_16805; purine-nucleoside phosphorylase: AR543_12145, AR543_19245.
- dAMP <=> Deoxyadenosine. ATP + Deoxyadenosine <=> ADP + dAMP (R02089, EC 2.7.1.76). Catalysed by deoxyadenosine/deoxycytidine kinase: AR543_06775.
- ATP <=> dATP. ATP + Formate <=> dATP + CO2 + H2O (R11634, EC 1.1.98.6). Catalysed by ribonucleoside-triphosphate reductase (formate): AR543_04885.
- Methanesulfonic acid <=> Sulfite. Methanesulfonic acid + Reduced FMN + Oxygen <=> FMN + Sulfite + H2O + Formaldehyde (R10206, EC 1.14.14.34, 1.14.14.5). Catalysed by alkanesulfonate monooxygenase: AR543_13410.
- L-Methionine <=> L-Methionine S-oxide. L-Methionine + Thioredoxin disulfide + H2O <=> L-Methionine S-oxide + Thioredoxin (R02025, EC 1.8.4.14). Catalysed by L-methionine (R)-S-oxide reductase: AR543_05310.
- Cob(I)yrinate a,c diamide <=> Adenosyl cobyrinate a,c diamide. Cob(I)yrinate a,c diamide + ATP <=> Adenosyl cobyrinate a,c diamide + Triphosphate (R05220, EC 2.5.1.17). Catalysed by cob(I)alamin adenosyltransferase: AR543_09295.
- 1-(5'-Phosphoribosyl)-5-amino-4-imidazolecarboxamide <=> 5-Amino-4-imidazolecarboxyamide. 1-(5'-Phosphoribosyl)-5-amino-4-imidazolecarboxamide + Diphosphate <=> 5-Amino-4-imidazolecarboxyamide + 5-Phospho-alpha-D-ribose 1-diphosphate (R04378, EC 2.4.2.7). Catalysed by adenine phosphoribosyltransferase: AR543_19740.
- Hypoxanthine <=> Adenine. Adenine + H2O <=> Hypoxanthine + Ammonia (R01244, EC 3.5.4.2). Catalysed by adenine deaminase: AR543_00570, AR543_10070.
- Hypoxanthine <=> Deoxyinosine. Deoxyinosine + Orthophosphate <=> Hypoxanthine + 2-Deoxy-D-ribose 1-phosphate (R02748, EC 2.4.2.1). Catalysed by purine-nucleoside phosphorylase: AR543_04480, AR543_16805; purine-nucleoside phosphorylase: AR543_12145, AR543_19245.
- IMP <=> Hypoxanthine. IMP + Diphosphate <=> Hypoxanthine + 5-Phospho-alpha-D-ribose 1-diphosphate (R01132, EC 2.4.2.8). Catalysed by hypoxanthine phosphoribosyltransferase: AR543_03105.
- Dimethylallyl diphosphate <=> tRNA containing 6-isopentenyladenosine. Dimethylallyl diphosphate + tRNA adenine <=> Diphosphate + tRNA containing 6-isopentenyladenosine (R01122, EC 2.5.1.75). Catalysed by tRNA dimethylallyltransferase: AR543_15330.
- 3-Methyl-2-oxobutanoic acid <=> [Dihydrolipoyllysine-residue (2-methylpropanoyl)transferase] S-(2-methylpropanoyl)dihydrolipoyllysine. 3-Methyl-2-oxobutanoic acid + Enzyme N6-(lipoyl)lysine <=> [Dihydrolipoyllysine-residue (2-methylpropanoyl)transferase] S-(2-methylpropanoyl)dihydrolipoyllysine + CO2 (R01701, EC 1.2.4.4). Catalysed by 2-oxoisovalerate dehydrogenase E1 component subunit alpha: AR543_16855; 2-oxoisovalerate dehydrogenase E1 component subunit beta: AR543_16850.
- 2-Oxobutanoate <=> Propanoyl-CoA. 2-Oxobutanoate + CoA <=> Propanoyl-CoA + Formate (R06987, EC 2.3.1.54). Catalysed by formate C-acetyltransferase: AR543_17055.
- 2-Oxobutanoate <=> 2-(alpha-Hydroxypropyl)thiamine diphosphate. 2-Oxobutanoate + Thiamin diphosphate <=> 2-(alpha-Hydroxypropyl)thiamine diphosphate + CO2 (R10996, EC 1.2.4.4). Catalysed by 2-oxoisovalerate dehydrogenase E1 component subunit alpha: AR543_16855; 2-oxoisovalerate dehydrogenase E1 component subunit beta: AR543_16850.
- 2-(alpha-Hydroxypropyl)thiamine diphosphate <=> Enzyme N6-(S-propyldihydrolipoyl)lysine. 2-(alpha-Hydroxypropyl)thiamine diphosphate + Enzyme N6-(lipoyl)lysine <=> Enzyme N6-(S-propyldihydrolipoyl)lysine + Thiamin diphosphate (R10997, EC 1.2.4.4). Catalysed by 2-oxoisovalerate dehydrogenase E1 component subunit alpha: AR543_16855; 2-oxoisovalerate dehydrogenase E1 component subunit beta: AR543_16850.
- (S)-3-Methyl-2-oxopentanoic acid <=> [Dihydrolipoyllysine-residue (2-methylpropanoyl)transferase] S-(2-methylbutanoyl)dihydrolipoyllysine. (S)-3-Methyl-2-oxopentanoic acid + Enzyme N6-(lipoyl)lysine <=> [Dihydrolipoyllysine-residue (2-methylpropanoyl)transferase] S-(2-methylbutanoyl)dihydrolipoyllysine + CO2 (R04225, EC 1.2.4.4). Catalysed by 2-oxoisovalerate dehydrogenase E1 component subunit alpha: AR543_16855; 2-oxoisovalerate dehydrogenase E1 component subunit beta: AR543_16850.
- (S)-2-Methylbutanoyl-CoA <=> [Dihydrolipoyllysine-residue (2-methylpropanoyl)transferase] S-(2-methylbutanoyl)dihydrolipoyllysine. (S)-2-Methylbutanoyl-CoA + Enzyme N6-(dihydrolipoyl)lysine <=> CoA + [Dihydrolipoyllysine-residue (2-methylpropanoyl)transferase] S-(2-methylbutanoyl)dihydrolipoyllysine (R03174, EC 2.3.1.168). Catalysed by 2-oxoisovalerate dehydrogenase E2 component (dihydrolipoyl transacylase): AR543_16845.
- alpha-D-Glucose <=> D-Fructose (R00878, EC 5.3.1.5). Catalysed by xylose isomerase: AR543_21320.
- D-Fructose <=> D-Fructose 6-phosphate. ATP + D-Fructose <=> ADP + D-Fructose 6-phosphate (R00760, EC 2.7.1.4). Catalysed by fructokinase: AR543_09320.
- D-Fructose 1-phosphate <=> Glycerone phosphate. D-Fructose 1-phosphate <=> Glycerone phosphate + D-Glyceraldehyde (R02568, EC 4.1.2.13). Catalysed by fructose-bisphosphate aldolase, class II: AR543_03355.
- D-Fructose 1-phosphate <=> D-Fructose 1,6-bisphosphate. ATP + D-Fructose 1-phosphate <=> ADP + D-Fructose 1,6-bisphosphate (R13203, EC 2.7.1.56). Catalysed by 1-phosphofructokinase: AR543_10145.
- D-Mannose <=> D-Mannose 6-phosphate. Protein N(pi)-phospho-L-histidine + D-Mannose <=> Protein histidine + D-Mannose 6-phosphate (R02630, EC 2.7.1.191). Catalysed by mannose PTS system EIIBCA component: AR543_12235.
- D-Fructose <=> D-Fructose 1-phosphate. Protein N(pi)-phospho-L-histidine + D-Fructose <=> Protein histidine + D-Fructose 1-phosphate (R03232, EC 2.7.1.202). Catalysed by fructose PTS system EIIA component: AR543_10185; fructose PTS system EIIBC or EIIC component: AR543_10150, AR543_10180.
- alpha-D-Glucose <=> beta-D-Glucose (R01602, EC 5.1.3.3). Catalysed by aldose 1-epimerase: AR543_12375, AR543_20825.
- beta-D-Glucose <=> beta-D-Glucose 6-phosphate. ATP + beta-D-Glucose <=> ADP + beta-D-Glucose 6-phosphate (R01600, EC 2.7.1.2). Catalysed by glucokinase: AR543_03595, AR543_05040.
- alpha-D-Glucose <=> Dextrin. Dextrin + H2O <=> D-Glucose + Dextrin (R01791, EC 3.2.1.10). Catalysed by oligo-1,6-glucosidase: AR543_04215, AR543_16135, AR543_19360.
- alpha-D-Glucose 6-phosphate <=> alpha-D-Glucose. Protein N(pi)-phospho-L-histidine + D-Glucose <=> Protein histidine + alpha-D-Glucose 6-phosphate (R02738, EC 2.7.1.199). Catalysed by sugar PTS system EIIA component: AR543_03860; glucose PTS system EIICBA or EIICB component: AR543_17590, AR543_19450.
- CTP <=> CMP. CTP + H2O <=> CMP + Diphosphate (R00515, EC 3.6.1.-). Catalysed by nucleoside triphosphate pyrophosphatase: AR543_19960.
- CMP <=> Cytidine. CMP + H2O <=> Cytidine + Orthophosphate (R00511, EC 3.1.3.5). Catalysed by 5'-nucleotidase: AR543_09780; 5'-nucleotidase / UDP-sugar diphosphatase: AR543_08185.
- Cytidine <=> Uridine. Cytidine + H2O <=> Uridine + Ammonia (R01878, EC 3.5.4.5). Catalysed by cytidine deaminase: AR543_18090, AR543_19260.
- Cytidine <=> Cytosine. Cytidine + Orthophosphate <=> Cytosine + alpha-D-Ribose 1-phosphate (R02296, EC 2.4.2.2). Catalysed by pyrimidine-nucleoside phosphorylase: deoA; purine/pyrimidine-nucleoside phosphorylase: AR543_08610.
- CMP <=> Cytidine. ATP + Cytidine <=> ADP + CMP (R00513, EC 2.7.1.48). Catalysed by uridine kinase: AR543_03840.
- CMP <=> Cytidine. UTP + Cytidine <=> UDP + CMP (R00516). Catalysed by uridine kinase: AR543_03840.
- CMP <=> Cytidine. GTP + Cytidine <=> GDP + CMP (R00517, EC 2.7.1.48). Catalysed by uridine kinase: AR543_03840.
- CMP <=> Cytidine. dATP + Cytidine <=> dADP + CMP (R01548). Catalysed by uridine kinase: AR543_03840.
- CMP <=> Cytidine. dGTP + Cytidine <=> dGDP + CMP (R02091). Catalysed by uridine kinase: AR543_03840.
- CMP <=> Cytidine. dCTP + Cytidine <=> dCDP + CMP (R02371). Catalysed by uridine kinase: AR543_03840.
- CMP <=> Cytidine. dUTP + Cytidine <=> dUDP + CMP (R02372). Catalysed by uridine kinase: AR543_03840.
- CDP <=> CMP. ATP + CMP <=> ADP + CDP (R00512, EC 2.7.4.25). Catalysed by CMP/dCMP kinase: AR543_16615.
- dUDP <=> dUMP. ATP + dUMP <=> ADP + dUDP (R02098, EC 2.7.4.9). Catalysed by dTMP kinase: AR543_02945.
- dUMP <=> dCMP. dCMP + H2O <=> dUMP + Ammonia (R01663, EC 3.5.4.12). Catalysed by dCMP deaminase: AR543_18275.
- dUTP <=> UTP. UTP + Formate <=> dUTP + CO2 + H2O (R11635, EC 1.1.98.6). Catalysed by ribonucleoside-triphosphate reductase (formate): AR543_04885.
- CTP <=> dCTP. CTP + Formate <=> dCTP + CO2 + H2O (R11636, EC 1.1.98.6). Catalysed by ribonucleoside-triphosphate reductase (formate): AR543_04885.
- D-Lysine <=> 6-Amino-2-oxohexanoate. D-Lysine + 2-Oxo acid <=> 6-Amino-2-oxohexanoate + D-Amino acid (R02851, EC 2.6.1.21). Catalysed by D-alanine transaminase: AR543_15860.
- L-Serine <=> Dehydroalanine. L-Serine <=> Dehydroalanine + H2O (R00590, EC 4.3.1.17). Catalysed by L-serine dehydratase: AR543_18445, AR543_18450.
- L-Serine <=> 5,10-Methylenetetrahydromethanopterin. L-Serine + 5,6,7,8-Tetrahydromethanopterin <=> 5,10-Methylenetetrahydromethanopterin + Glycine + H2O (R09099, EC 2.1.2.1). Catalysed by glycine hydroxymethyltransferase: AR543_22705.
- Chitin <=> N-Acetyl-D-glucosamine. Chitin + H2O <=> N-Acetyl-D-glucosamine + Chitin (R01206, EC 3.2.1.14). Catalysed by chitinase: AR543_05720.
- Chitin <=> Chitobiose. Chitin + H2O <=> Chitobiose + Chitin (R02334, EC 3.2.1.14). Catalysed by chitinase: AR543_05720.
